# De Novo Triacylglycerol Biosynthesis TG(18:3(6Z,9Z,12Z)/20:3(8Z,11Z,14Z)/22:2(13Z,16Z)) (SMP0091009, PW092029)

Organism: Rattus norvegicus
Category: Metabolic

## Summary
A triglyceride (TG, triacylglycerol, TAG, or triacylglyceride) is an ester derived from glycerol and three fatty acids. Triglycerides are the main constituents of body fat in humans and other animals, as well as vegetable fat. They are also present in the blood to enable the bidirectional transference of adipose fat and blood glucose from the liver, and are a major component of human skin oils (Wikipedia). De novo biosynthesis of triglycerides is also known as the phosphatidic acid pathway, and it is mainly associated with the liver and adipose tissue. All membrane-localized enzymes are coloured dark green in the image. First, dihydroxyacetone phosphate (or glycerone phosphate) from glycolysis is used by the cytosolic enzyme glycerol-3-phosphate dehydrogenase [NAD(+)] to synthesize sn-glycerol 3-phosphate. Second, the mitochondrial outer membrane enzyme glycerol-3-phosphate acyltransferase esterifies an acyl-group to the sn-1 position of sn-glycerol 3-phosphate to form 1-acyl-sn-glycerol 3-phosphate (lysophosphatidic acid or LPA). The next three steps are localized to the endoplasmic reticulum membrane. The enzyme 1-acyl-sn-glycerol-3-phosphate acyltransferase converts LPA into phosphatidic acid (1,2-diacyl-sn-glycerol 3-phosphate) by esterifying an acyl-group to the sn-2 position of the glycerol backbone. Next, magnesium-dependent phosphatidate phosphatase catalyzes the conversion of phosphatidic acid into diacylglycerol. Last, the enzyme diacylglycerol O-acyltransferase synthesizes triacylglycerol from diacylglycerol and a fatty acyl-CoA.

## Reactions
1. NADH + Dihydroxyacetone phosphate + Hydrogen Ion => NAD + Glycerol 3-phosphate; catalysed by Glycerol-3-phosphate dehydrogenase [NAD(+)], cytoplasmic (Gpd1l)
2. gamma-Linolenoyl-CoA + Glycerol 3-phosphate => Coenzyme A + LPA(18:3(6Z,9Z,12Z)/0:0); catalysed by Glycerol-3-phosphate acyltransferase 2, mitochondrial (Gpat2)
3. Transport: LPA(18:3(6Z,9Z,12Z)/0:0) [Mitochondrial Outer Membrane] => LPA(18:3(6Z,9Z,12Z)/0:0) [Endoplasmic Reticulum Membrane]
4. Dihomo-gamma-Linolenoyl-CoA + LPA(18:3(6Z,9Z,12Z)/0:0) => Coenzyme A + PA(18:3(6Z,9Z,12Z)/20:3(8Z,11Z,14Z)); catalysed by 1-acylglycerol-3-phosphate O-acyltransferase 1
5. PA(18:3(6Z,9Z,12Z)/20:3(8Z,11Z,14Z)) + Water => DG(18:3(6Z,9Z,12Z)/20:3(8Z,11Z,14Z)/0:0) + Phosphate; catalysed by Lipin 2
6. Docosadienoyl-CoA + DG(18:3(6Z,9Z,12Z)/20:3(8Z,11Z,14Z)/0:0) => Coenzyme A + TG(18:3(6Z,9Z,12Z)/20:3(8Z,11Z,14Z)/22:2(13Z,16Z)); catalysed by Diacylglycerol O-acyltransferase (Dgat1)

## Linked pathways
Glycolysis via Dihydroxyacetone phosphate

## Proteins
Glycerol-3-phosphate dehydrogenase [NAD(+)] (Gpd1l, D3ZAP9); Glycerol-3-phosphate acyltransferase 2, mitochondrial (Gpat2, D3ZI76); 1-acylglycerol-3-phosphate O-acyltransferase 1; Lipin 2; Diacylglycerol O-acyltransferase 1 (Dgat1, Q9ERM3)

## Metabolites
Coenzyme A; DG(18:3(6Z,9Z,12Z)/20:3(8Z,11Z,14Z)/0:0); Dihomo-gamma-Linolenoyl-CoA; Dihydroxyacetone phosphate; Docosadienoyl-CoA; Glycerol 3-phosphate; Hydrogen Ion; LPA(18:3(6Z,9Z,12Z)/0:0); NAD; NADH; PA(18:3(6Z,9Z,12Z)/20:3(8Z,11Z,14Z)); Phosphate; TG(18:3(6Z,9Z,12Z)/20:3(8Z,11Z,14Z)/22:2(13Z,16Z)); Water; gamma-Linolenoyl-CoA